Path2Models BMID000000140733: Glucosinolate biosynthesis
Organism: Helicobacter pylori (strain ATCC 700392 / 26695)
3 reactions and 1 gene.
The model assigns no subsystems; reactions are grouped by the KEGG pathway of their KEGG reaction, so a group may be only a fragment of its pathway. Arrows are two-way because the pipeline did not curate directions.

reaction | equation | compartment | EC | gene rule | PMID
MNXR32586_i: L-Valine:2-oxoglutarate aminotransferase | 3-methyl-2-oxobutanoate + L-glutamate <-> L-valine zwitterion + 2-oxoglutarate | intracellular | 2.6.1.42, 2.6.1.6 | HP1468 | -
MNXR31743_i: L-Isoleucine:2-oxoglutarate aminotransferase | 2-oxoglutarate + L-isoleucine zwitterion <-> (S)-3-methyl-2-oxovalerate + L-glutamate | intracellular | 2.6.1.42, 2.6.1.67 | HP1468 | -
MNXR31792_i: L-Leucine:2-oxoglutarate aminotransferase | 4-methyl-2-oxopentanoate + L-glutamate <-> L-leucine zwitterion + 2-oxoglutarate | intracellular | 2.6.1.42, 2.6.1.6, 2.6.1.67 | HP1468 | -